One subsystem of Desulfovibrio_11 (cgj-tang/MAMBO_MCMC_run), a genome-scale metabolic model of Nitratidesulfovibrio vulgaris str. Hildenborough: 18 reactions and 21 genes.
The model file names no subsystems; reactions are grouped by the subsystem or pathway that their identifiers have in BiGG, VMH, KEGG or MetaCyc, so a group may be only a fragment of its pathway.

1. ATP:shikimate 3-phosphotransferase, EC 2.7.1.71
   ATP + Shikimate ⇌ ADP + H+ + 3-phosphoshikimate  (cytosol_0)
   Genes: (fig|882.5.peg.2280) or (fig|882.5.peg.836)

2. Phosphoenolpyruvate 3 phosphoshikimate 5 O 1 carboxyvinyl transferase, EC 2.5.1.19
   Phosphoenolpyruvate + 3-phosphoshikimate ⇌ Phosphate + 5-O--1-Carboxyvinyl-3-phosphoshikimate  (cytosol_0)
   Genes: fig|882.5.peg.439

3. 5 O 1 Carboxyvinyl 3 phosphoshikimate phosphate lyase chorismate forming, EC 4.2.3.5
   5-O--1-Carboxyvinyl-3-phosphoshikimate → Phosphate + Chorismate  (cytosol_0)
   Genes: fig|882.5.peg.838

4. Chorismate pyruvate-lyase (amino-accepting), EC 4.1.3.27
   L-Glutamine + Chorismate → Pyruvate + L-Glutamate + H+ + Anthranilate  (cytosol_0)
   Genes: (fig|882.5.peg.442) and (fig|882.5.peg.441)

5. N 5 Phospho D ribosylanthranilate pyrophosphate phosphoribosyl transferase, EC 2.4.2.18
   Anthranilate + PRPP → PPi + H+ + N-5-phosphoribosyl-anthranilate  (cytosol_0)
   Genes: fig|882.5.peg.443

6. N-(5-Phospho-beta-D-ribosyl)anthranilate ketol-isomerase, EC 5.3.1.24
   N-5-phosphoribosyl-anthranilate ⇌ 1-(2-carboxyphenylamino)-1-deoxyribulose 5-phosphate  (cytosol_0)
   Genes: (fig|882.5.peg.445) or (fig|882.5.peg.2253)

7. 1 2 Carboxyphenylamino 1 deoxy D ribulose 5 phosphate carboxy lyasecyclizing, EC 4.1.1.48
   H+ + 1-(2-carboxyphenylamino)-1-deoxyribulose 5-phosphate → H2O + CO2 + Indoleglycerol phosphate  (cytosol_0)
   Genes: fig|882.5.peg.444

8. 1S 2R 1 C indol 3 ylglycerol 3 phosphate D glyceraldehyde 3 phosphate lyase, EC 4.1.2.8, 4.2.1.20
   Indoleglycerol phosphate ⇌ Glyceraldehyde3-phosphate + indol  (cytosol_0)
   Genes: ((fig|882.5.peg.447) and (fig|882.5.peg.446)) or (fig|882.5.peg.800)

9. L serine hydro lyase adding indole L tryptophan forming, EC 4.2.1.122, 4.2.1.20
   L-Serine + indol → H2O + L-Tryptophan  (cytosol_0)
   Genes: ((fig|882.5.peg.446) and (fig|882.5.peg.447)) or (fig|882.5.peg.800)

10. chorismate pyruvate lyase amino accepting anthranilate forming, EC 4.1.3.27
   NH3 + Chorismate → H2O + Pyruvate + H+ + Anthranilate  (cytosol_0)
   Genes: (fig|882.5.peg.441) and (fig|882.5.peg.442)

11. 2 Dehydro 3 deoxy D arabino heptonate 7 phosphate phosphate lyase cyclyzing, EC 4.2.3.4
   DAHP → Phosphate + 5-Dehydroquinate  (cytosol_0)
   Genes: fig|882.5.peg.437

12. 3-Dehydroquinate hydro-lyase, EC 4.2.1.10
   5-Dehydroquinate → H2O + 3-Dehydroshikimate  (cytosol_0)
   Genes: fig|882.5.peg.1538

13. Shikimate NADP 3 oxidoreductase, EC 1.1.1.25, 1.1.1.282
   NADP + Shikimate ⇌ NADPH + H+ + 3-Dehydroshikimate  (cytosol_0)
   Genes: fig|882.5.peg.113

14. L arogenate 2 oxoglutarate aminotransferase, EC 2.6.1.57, 2.6.1.78
   Oxaloacetate + Pretyrosine ⇌ L-Aspartate + Prephenate  (cytosol_0)
   Genes: (fig|882.5.peg.787) or (fig|882.5.peg.967)

15. Prephenate:NAD+ oxidoreductase(decarboxylating), EC 1.3.1.12
   NAD + Prephenate → NADH + CO2 + p-hydroxyphenylpyruvate  (cytosol_0)
   Genes: fig|882.5.peg.440

16. Prephenate:NADP+ oxidoreductase(decarboxylating), EC 1.3.1.13
   NADP + Prephenate → NADPH + CO2 + p-hydroxyphenylpyruvate  (cytosol_0)
   Genes: fig|882.5.peg.440

17. prephenate hydro lyase decarboxylating phenylpyruvate forming, EC 4.2.1.51, 4.2.1.91
   H+ + Prephenate → H2O + CO2 + Phenylpyruvate  (cytosol_0)
   Genes: (fig|882.5.peg.630) or (fig|882.5.peg.438)

18. L arogenate hydro lyase decarboxylating L phenylalanine forming, EC 4.2.1.51, 4.2.1.91
   H+ + Pretyrosine → H2O + CO2 + L-Phenylalanine  (cytosol_0)
   Genes: fig|882.5.peg.630

Subsystem: Phenylalanine, tyrosine and tryptophan biosynthesis